Exchange and demand reactions in an organism or community that the file does not name
Subsystem of Skeletal Muscle ['T1(81358)'] (ACabbia/tissueModels-distance), a genome-scale metabolic model of an organism or community that the file does not name. It holds 146 reactions.

Boundary reactions, lysosome, leaves the system: protein-linked asparagine residue (N-glycosylation site).
Boundary reactions, mitochondrion, leaves the system: dCTP; dTTP(4-).
Boundary reactions, endoplasmic reticulum, leaves the system: deacylated-(phosphoethanolaminyl-dimannosyl),(phosphoethanolaminyl)-mannosyl-glucosaminyl-acylphosphatidylinositol; deacylated-glycophosphatidylinositol (GPI)-anchored protein; O-phosphonatoethanaminium(1-); glycophosphatidylinositol (GPI) signal sequence (C-terminal peptide); phosphatidylethanolamine.
Boundary reactions, cytoplasm, leaves the system: spermine(4+); taurine; folic acid.
Boundary reactions, cytoplasm, both ways: L-citrulline; oleoyl-CoA(4-); 5(S)-HPETE(1-).
Boundary reactions, endoplasmic reticulum, both ways: acyl-GPI.
Boundary reactions, nucleus, leaves the system: gamma-aminobutyric acid.
Boundary reactions, extracellular space, both ways: 10-formyltetrahydrofolate(2-); 1-methylnicotinamide; 3,4-dihydroxyphenylethyleneglycol; 3',5'-cyclic GMP(1-); (S)-3-aminoisobutyric acid; (R)-3-aminoisobutyric acid; 1-methyl-4-imidazoleacetic acid; 17beta-hydroxy-5alpha-androstan-3-one; 5alpha-Dihydrotestosterone glucuronide; ADP(3-); all-cis-docosa-7,10,13,16-tetraenoic acid; beta-alanine; androsterone; androsterone 3-glucosiduronic acid; arachidate; arachidonate; L-ascorbate; ATP(4-); (+)-alpha-tocopherol; bilirubin(2-); 3',5'-cyclic AMP(1-); beta-carotene; chitin; (7Z,10Z,13Z,16Z,19Z)-docosapentaenoic acid; carbon monoxide; creatine; N-acylsphingosine 1-phosphate(2-); (4Z,7Z,10Z,13Z,16Z,19Z)-docosahexaenoate; hydrogen cyanide; diglyceride; (4Z,7Z,10Z,13Z,16Z)-docosa-4,7,10,13,16-pentaenoic acid; dehydroascorbide(1-); all-cis-icosa-8,11,14-trienoate; 2,6 dimethylheptanoyl carnitine; icosatetraenoic acid; elaidate; Lea glycolipid; alpha-Neu5Ac-(2->3)-beta-D-Gal (1->4)-[alpha-L-Fuc-(1->3)]-beta-D-GlcNAc-(1->3)-beta-D-Gal-(1->4)-beta-D-Glc-(1<->1')-Cer; Lacto-N-fucopentaosyl III ceramide; L-gamma-glutamyl-L-alanine; glycerate; alpha-Neu5Ac-(2->8)-alpha-Neu5Ac-(2->3)-beta-Gal-(1->3)-beta-GalNAc-(1->4)-[alpha-Neu5Ac-(2->3)]-beta-Gal-(1->4)-beta-Glc-(1<->1')-Cer; palmitoleate; cerotate; margarate; iodide; leukotriene A4(1-); leukotriene B4(1-); leukotriene C4(2-); lignocerate; 1-lysophosphatidylcholine; monoglyceride; L-Metanephrine; N-Acetyl-beta-D-glucosaminyl-1,2-alpha-D-mannosyl-1,3-(N-acetyl-beta-D-glucosaminyl-1,2-alpha-D-mannosyl-1,6)-(N-acetyl-beta-D-glucosaminyl-1,4)-beta-D-mannosyl-1,4-N-acetyl-beta-D-glucosaminyl-R; noradrenaline; (15Z)-tetracosenoate; superoxide; octanoate; phosphatidylcholine; phosphatidylethanolamine; phosphatidylglycerol(1-); N(2)-phenylacetyl-L-glutaminate; phylloquinone; phytanate; phosphatidyl-L-serine(1-); pentadecanoic acid; All-trans-Retinol; fatty acid anion; (S)-3-sulfonatolactate(2-); sphinganine 1-phosphate(1-); sphingosine 1-phosphate(1-); all-cis-octadeca-6,9,12,15-tetraenoic acid; triglyceride; thiocyanate; (6Z,9Z,12Z,15Z,18Z,21Z)-tetracosahexaenoate; (6Z,9Z,12Z,15Z,18Z)-tetracosapentaenoate; all-cis-5,8,11,14,17-icosapentaenoate; testosterone; testosterone 17-glucosiduronic acid; 7,9-dihydro-1H-purine-2,6,8(3H)-trione; UTP(4-); trans-vaccenate; calciol; 16-hydroxypalmitate; cholesterol ester; 7alpha,26-dihydroxycholesterol; uroporphyrinogen I(8-); coproporphyrinogen I(4-); L-citrulline; N,N'-diacetylchitobiose; maltoheptaose; 3-hydroxy butyryl carnitine; 3-hydroxydodecanoylcarnitine; 3-hydroxydecanoylcarnitine; 3-hydroxyhexadecenoylcarnitine; 3-hydroxyhexadecanoylcarnitine; 3-hydroxy-isovaleryl carnitine; 3-hydroxyoctadecadienoylcarnitine; 3-hydroxyoctadecanoyl carnitine; 3-hydroxy-octadecenoyl carnitine; 3-hydroxy-tetradecanoyl carnitine; 3-hydroxy tetradecenoyl-7-carnitine; 3-hydroxy trans7,10-hexadecadienoyl carnitine; 3-hydroxy trans5,8tetradecadienoyl carnitine; O-butanoylcarnitine; tiglyl carnitine; glutaryl carnitine; O-hexanoylcarnitine; O-octanoyl-L-carnitine; erucic acid; behenate; isovaleryl carnitine; O-tetradecanoyl-L-carnitine; decanoate; trans-4-hydroxy-L-proline; cobamamide; S-sulfo-L-cysteine; FMN(3-); coenzyme Q10; ubiquinol-10; 4-methyl-2-oxopentanoate; 5-oxoprolinate; dCMP(2-); 3'-S-hydroxy-pravastatin; 3'-S-hydroxy-pravastatin-tetranor; deoxy-fluvastatin-dinor; N-desisopropyl-fluvastatin; trans-lactone-fluvastatin; hexanoate; D-glucopyranose.